Phenylpropanoid biosynthesis in Saccharothrix espanaensis (strain ATCC 51144 / DSM 44229 / JCM 9112 / NBRC 15066 / NRRL 15764)
Subsystem of Path2Models BMID000000142616, a genome-scale metabolic model of Saccharothrix espanaensis (strain ATCC 51144 / DSM 44229 / JCM 9112 / NBRC 15066 / NRRL 15764). It holds 4 reactions and 3 genes.
The model assigns no subsystems; reactions are grouped by the KEGG pathway of their KEGG reaction, so a group may be only a fragment of its pathway. Arrows are two-way because the pipeline did not curate directions.

- 4-hydroxycinnamyl alcohol <-> p-hydroxyphenyl lignin in the intracellular. Donor:hydrogen-peroxide oxidoreductase (EC 1.11.1.21, 1.11.1.7), encoded by BN6_44880.
- coniferol <-> guaiacyl lignin in the intracellular. Donor:hydrogen-peroxide oxidoreductase (EC 1.11.1.21, 1.11.1.7), encoded by BN6_44880.
- sinapyl alcohol <-> syringal lignin in the intracellular. Donor:hydrogen-peroxide oxidoreductase (EC 1.11.1.21, 1.11.1.7), encoded by BN6_44880.
- H2O + cis-beta-D-glucosyl-2-hydroxycinnamate <-> cis-2-coumarate + D-glucopyranose in the intracellular. beta-D-Glucosyl-2-coumarinate glucohydrolase (EC 3.2.1.21), encoded by BN6_39650 or BN6_74110.